One subsystem of Path2Models BMID000000140703, a genome-scale metabolic model of Rhodopseudomonas palustris (strain HaA2): 5 reactions and 14 genes.
The model assigns no subsystems; reactions are grouped by the KEGG pathway of their KEGG reaction, so a group may be only a fragment of its pathway. Arrows are two-way because the pipeline did not curate directions.

1. dienelactone hydrolase, EC 3.1.1.45
   H2O + 3-Chloro-2-methyldienelactone <=> H(+) + 3-chloro-2-methyl-maleylacetate  (intracellular)
   Genes: RPB_1202
   KEGG R09220

2. dienelactone hydrolase, EC 3.1.1.-, 3.1.1.45
   H2O + 2-chloro-5-methyl-dienelactone <=> H(+) + 2-chloro-5-methyl-maleylacetate  (intracellular)
   Genes: RPB_1202
   KEGG R09222

3. Toluene,NADPH:oxogen oxidoreductase (3-hydroxylating), EC 1.14.13.-
   H2O + 3-phenylphenol + NADP(+) <=> H(+) + dioxygen + NADPH + toluene  (intracellular)
   Genes: RPB_1809
   KEGG R03562

4. toluene,NADH:oxygen oxidoreductase (1,2-hydroxylating), EC 1.14.12.11
   H(+) + NADH(2-) + dioxygen + toluene <=> toluene-cis-1,2-dihydrodiol + NAD(+)  (intracellular)
   Genes: RPB_3656
   KEGG R03559

5. R05599, EC 4.2.1.-
   H2O + (E)-2-benzylidenesuccinyl-CoA(5-) <=> 2-carboxymethyl-3-hydroxyphenylpropionyl-CoA  (intracellular)
   Genes: MetaCyc_GHF1_565_MONOMER or MetaCyc_GHF1_1322_MONOMER or MetaCyc_GHF1_1705_MONOMER or MetaCyc_GHF1_1711_MONOMER or MetaCyc_GHF1_1766_MONOMER or MetaCyc_GHF1_2704_MONOMER or MetaCyc_GHF1_2738_MONOMER or MetaCyc_GHF1_3601_MONOMER or MetaCyc_GHF1_3680_MONOMER or MetaCyc_GHF1_4122_MONOMER or MetaCyc_GHF1_4513_MONOMER
   KEGG R05599

Subsystem: Toluene degradation